D-Alanine metabolism in Staphylococcus aureus subsp. aureus ST772-MRSA-V
Subsystem of 1343064.4 (emmamglass/PATHGENN), a genome-scale metabolic model of Staphylococcus aureus subsp. aureus ST772-MRSA-V. It holds 4 reactions and 8 genes.
The model file names no subsystems; reactions are grouped by the subsystem or pathway that their identifiers have in BiGG, VMH, KEGG or MetaCyc, so a group may be only a fragment of its pathway.
Gene identifiers with a prefix, such as suf:SARLGA251_13150, appear to be sequence matches in KEGG and can belong to other species.

1. ALAR, EC 5.1.1.1
   L-Alanine <=> D-Alanine  (cytosol)
   Genes: suf:SARLGA251_13150 or rrs:RoseRS_2559 or sau:SA1874 or btc:CT43_CH2023

2. D-Alanine:poly(ribitol phosphate) ligase (AMP-forming), EC 6.1.1.13
   (Ribitol phosphate)n + ATP + D-Alanine <=> O-D-Alanyl-poly(ribitol phosphate) + PPi + AMP + H+  (cytosol)
   Genes: sam:MW0814 or sau:SA0795

3. ALAALAr, EC 6.3.2.4
   ATP + 2 D-Alanine => ADP + Phosphate + H+ + Ala-Ala  (cytosol)
   Genes: sau:SA1887

4. D-Alanine Aminotransferase, EC 2.6.1.21
   2-Oxoglutarate + D-Alanine <=> Pyruvate + D-Glutamate  (cytosol)
   Genes: sac:SACOL1800

Genes: suf:SARLGA251_13150, rrs:RoseRS_2559, sau:SA1874, btc:CT43_CH2023, sam:MW0814, sau:SA0795, sau:SA1887, sac:SACOL1800